One subsystem of iANEO_SB607 (Midnighter/FROG), a genome-scale metabolic model of an organism or community that the file does not name: 7 reactions and 10 genes.
The model file names no subsystems; reactions are grouped by the subsystem or pathway that their identifiers have in BiGG, VMH, KEGG or MetaCyc, so a group may be only a fragment of its pathway.

1. ATP:D-ribulose 5-phosphotransferase, EC 2.7.1.47, 2.7.1.16
   ATP + D-Ribulose => ADP + H+ + D-Ribulose5-phosphate  (cytosol)
   Genes: CLNEO_01250

2. D-xylose aldose-ketose-isomerase, EC 5.3.1.5
   Xylose <=> D-Lyxulose  (cytosol)
   Genes: CLNEO_25670 or CLNEO_16320

3. ATP:D-xylulose 5-phosphotransferase, EC 2.7.1.17
   ATP + D-Lyxulose => ADP + H+ + D-Xylulose5-phosphate  (cytosol)
   Genes: CLNEO_14680 or CLNEO_17960

4. D-altronate hydro-lyase (2-dehydro-3-deoxy-D-gluconate-forming), EC 4.2.1.7
   D-Altronate => H2O + 2-keto-3-deoxygluconate  (cytosol)
   Genes: CLNEO_12840 or CLNEO_15540

5. 2-Dehydro-3-deoxy-D-gluconate:NAD+ 5-oxidoreductase, EC 1.1.1.127, 1.1.1.125
   NAD + 2-keto-3-deoxygluconate <=> NADH + H+ + 2,5-Diketo-3-deoxy-D-gluconate  (cytosol)
   Genes: CLNEO_14220

6. 2,5-dioxopentanoate:NADP+ 5-oxidoreductase, EC 1.2.1.3, 1.2.1.26
   H2O + NADP + 2,5-Dioxopentanoate => NADPH + 2-Oxoglutarate + 2 H+  (cytosol)
   Genes: CLNEO_16910

7. D-Altronate:NAD+ 3-oxidoreductase, EC 1.1.1.58
   NAD + D-Altronate <=> NADH + H+ + D-Tagaturonate  (cytosol)
   Genes: CLNEO_15530

Subsystem: Pentose and glucuronate interconversions